Biosynthesis of amino acids - Anaerobacillus isosaccharinicus
KEGG pathway aia01230
Organism: Anaerobacillus isosaccharinicus (Prokaryotes > Bacteria > Bacilli > Anaerobacillus)
Derived from the reference map by orthology, which does not show that the pathway is active here.
Class: Pathway map

[Valine/isoleucine biosynthesis, pyruvate => valine / 2-oxobutanoate => isoleucine (module M00019, complete in this genome)]
Step 1: Pyruvate => (S)-2-Acetolactate. (S)-2-Acetolactate + CO2 <=> 2 Pyruvate (R00226, EC 2.2.1.6). Catalysed by acetolactate synthase I/II/III large subunit: AWH56_005590, ilvB (AWH56_014675); acetolactate synthase I/III small subunit: ilvN (AWH56_014680).
Step 2: (S)-2-Acetolactate <=> 3-Hydroxy-3-methyl-2-oxobutanoic acid (R05071, EC 1.1.1.86). Catalysed by ketol-acid reductoisomerase: ilvC (AWH56_014685).
Step 3: 3-Hydroxy-3-methyl-2-oxobutanoic acid => (R)-2,3-Dihydroxy-3-methylbutanoate. (R)-2,3-Dihydroxy-3-methylbutanoate + NADP+ <=> 3-Hydroxy-3-methyl-2-oxobutanoic acid + NADPH + H+ (R04440, EC 1.1.1.86). Catalysed by ketol-acid reductoisomerase: ilvC.
Alternative to steps 2-3: (S)-2-Acetolactate => (R)-2,3-Dihydroxy-3-methylbutanoate. (R)-2,3-Dihydroxy-3-methylbutanoate + NADP+ <=> (S)-2-Acetolactate + NADPH + H+ (R04439, EC 1.1.1.86). Catalysed by ketol-acid reductoisomerase: ilvC.
Step 4: (R)-2,3-Dihydroxy-3-methylbutanoate => 3-Methyl-2-oxobutanoic acid. (R)-2,3-Dihydroxy-3-methylbutanoate <=> 3-Methyl-2-oxobutanoic acid + H2O (R04441, EC 4.2.1.9). Catalysed by dihydroxy-acid dehydratase: ilvD (AWH56_012865), ilvD (AWH56_014670).
Step 5: 3-Methyl-2-oxobutanoic acid <=> L-Valine. L-Valine + 2-Oxoglutarate <=> 3-Methyl-2-oxobutanoic acid + L-Glutamate (R01214, EC 2.6.1.42). Catalysed by branched-chain amino acid aminotransferase: AWH56_023340.
Step 6: New starting compound: 2-Oxobutanoate => (S)-2-Aceto-2-hydroxybutanoate. Pyruvate + 2-Oxobutanoate <=> (S)-2-Aceto-2-hydroxybutanoate + CO2 (R08648, EC 2.2.1.6). Catalysed by acetolactate synthase I/II/III large subunit: AWH56_005590, ilvB; acetolactate synthase I/III small subunit: ilvN.
Step 7: (S)-2-Aceto-2-hydroxybutanoate <=> (R)-3-Hydroxy-3-methyl-2-oxopentanoate (R05069, EC 1.1.1.86). Catalysed by ketol-acid reductoisomerase: ilvC.
Step 8: (R)-3-Hydroxy-3-methyl-2-oxopentanoate => (R)-2,3-Dihydroxy-3-methylpentanoate. (R)-2,3-Dihydroxy-3-methylpentanoate + NADP+ <=> (R)-3-Hydroxy-3-methyl-2-oxopentanoate + NADPH + H+ (R05068, EC 1.1.1.86). Catalysed by ketol-acid reductoisomerase: ilvC.
Step 9: (R)-2,3-Dihydroxy-3-methylpentanoate => (S)-3-Methyl-2-oxopentanoic acid. (R)-2,3-Dihydroxy-3-methylpentanoate <=> (S)-3-Methyl-2-oxopentanoic acid + H2O (R05070, EC 4.2.1.9). Catalysed by dihydroxy-acid dehydratase: ilvD.
Step 10: (S)-3-Methyl-2-oxopentanoic acid <=> L-Isoleucine. L-Isoleucine + 2-Oxoglutarate <=> (S)-3-Methyl-2-oxopentanoic acid + L-Glutamate (R02199, EC 2.6.1.42). Catalysed by branched-chain amino acid aminotransferase: AWH56_023340.

[Lysine biosynthesis, acetyl-DAP pathway, aspartate => lysine (module M00525, complete in this genome)]
Step 1: L-Aspartate => 4-Phospho-L-aspartate. ATP + L-Aspartate <=> ADP + 4-Phospho-L-aspartate (R00480, EC 2.7.2.4). Catalysed by aspartate kinase: AWH56_014580, dapG (AWH56_017610), AWH56_025770.
Step 2: 4-Phospho-L-aspartate => L-Aspartate 4-semialdehyde. L-Aspartate 4-semialdehyde + Orthophosphate + NADP+ <=> 4-Phospho-L-aspartate + NADPH + H+ (R02291, EC 1.2.1.11). Catalysed by aspartate-semialdehyde dehydrogenase: asd (AWH56_017605).
Step 3: L-Aspartate 4-semialdehyde => (2S,4S)-4-Hydroxy-2,3,4,5-tetrahydrodipicolinate. L-Aspartate 4-semialdehyde + Pyruvate <=> (2S,4S)-4-Hydroxy-2,3,4,5-tetrahydrodipicolinate + H2O (R10147, EC 4.3.3.7). Catalysed by 4-hydroxy-tetrahydrodipicolinate synthase: dapA (AWH56_017615), dapA (AWH56_019825).
Step 4: (2S,4S)-4-Hydroxy-2,3,4,5-tetrahydrodipicolinate => 2,3,4,5-Tetrahydrodipicolinate. 2,3,4,5-Tetrahydrodipicolinate + NAD+ + H2O <=> (2S,4S)-4-Hydroxy-2,3,4,5-tetrahydrodipicolinate + NADH + H+ (R04198, EC 1.17.1.8). Catalysed by 4-hydroxy-tetrahydrodipicolinate reductase: dapB (AWH56_024755). Alternatively: 2,3,4,5-Tetrahydrodipicolinate + NADP+ + H2O <=> (2S,4S)-4-Hydroxy-2,3,4,5-tetrahydrodipicolinate + NADPH + H+ (R04199, EC 1.17.1.8). Catalysed by 4-hydroxy-tetrahydrodipicolinate reductase: dapB.
Step 5: 2,3,4,5-Tetrahydrodipicolinate => N-Acetyl-L-2-amino-6-oxopimelate. 2,3,4,5-Tetrahydrodipicolinate + Acetyl-CoA + H2O <=> N-Acetyl-L-2-amino-6-oxopimelate + CoA (R04364, EC 2.3.1.89). Catalysed by tetrahydrodipicolinate N-acetyltransferase: dapD (AWH56_016360).
Step 6: N-Acetyl-L-2-amino-6-oxopimelate => N6-Acetyl-LL-2,6-diaminoheptanedioate. N6-Acetyl-LL-2,6-diaminoheptanedioate + 2-Oxoglutarate <=> N-Acetyl-L-2-amino-6-oxopimelate + L-Glutamate (R04467, EC 2.6.1.-). Catalysed by aminotransferase: AWH56_024050.
Step 7: N6-Acetyl-LL-2,6-diaminoheptanedioate => LL-2,6-Diaminoheptanedioate. N6-Acetyl-LL-2,6-diaminoheptanedioate + H2O <=> Acetate + LL-2,6-Diaminoheptanedioate (R02733, EC 3.5.1.47). Catalysed by N-acetyldiaminopimelate deacetylase: AWH56_016365.
Step 8: LL-2,6-Diaminoheptanedioate <=> meso-2,6-Diaminoheptanedioate (R02735, EC 5.1.1.7). Catalysed by diaminopimelate epimerase: dapF (AWH56_011000).
Step 9: meso-2,6-Diaminoheptanedioate => L-Lysine. meso-2,6-Diaminoheptanedioate <=> L-Lysine + CO2 (R00451, EC 4.1.1.20). Catalysed by diaminopimelate decarboxylase: AWH56_019655, lysA (AWH56_025410).

[Methionine biosynthesis, aspartate => homoserine => methionine (module M00017, complete in this genome)]
Step 1: L-Aspartate => 4-Phospho-L-aspartate. Reaction R00480 (AWH56_014580, dapG, AWH56_025770), as in step 1 of module M00525.
Step 2: 4-Phospho-L-aspartate => L-Aspartate 4-semialdehyde. Reaction R02291 (asd), as in step 2 of module M00525.
Step 3: L-Aspartate 4-semialdehyde => L-Homoserine. L-Homoserine + NAD+ <=> L-Aspartate 4-semialdehyde + NADH + H+ (R01773, EC 1.1.1.3). Catalysed by homoserine dehydrogenase: AWH56_000980, AWH56_010955. Alternatively: L-Homoserine + NADP+ <=> L-Aspartate 4-semialdehyde + NADPH + H+ (R01775, EC 1.1.1.3). Catalysed by homoserine dehydrogenase: AWH56_000980, AWH56_010955.
Step 4: L-Homoserine => O-Succinyl-L-homoserine. Succinyl-CoA + L-Homoserine <=> CoA + O-Succinyl-L-homoserine (R01777, EC 2.3.1.46). Catalysed by homoserine O-succinyltransferase/O-acetyltransferase: metA (AWH56_019115).
Step 5: O-Succinyl-L-homoserine => L-Cystathionine. O-Succinyl-L-homoserine + L-Cysteine <=> L-Cystathionine + Succinate (R03260, EC 2.5.1.48). Catalysed by cystathionine gamma-synthase: AWH56_025040.
Step 6: From the product of step 3: L-Homoserine => O-Phospho-L-homoserine. ATP + L-Homoserine <=> ADP + O-Phospho-L-homoserine (R01771, EC 2.7.1.39). Catalysed by homoserine kinase: thrB (AWH56_010965).
Step 7: O-Phospho-L-homoserine => L-Cystathionine. Reaction R13363. No gene is listed for this step.
Step 8: L-Cystathionine => L-Homocysteine. L-Cystathionine + H2O <=> L-Homocysteine + Ammonia + Pyruvate (R01286, EC 4.4.1.13). Catalysed by cysteine-S-conjugate beta-lyase: metC (AWH56_025035).
Step 9: L-Homocysteine => L-Methionine. 5-Methyltetrahydrofolate + L-Homocysteine <=> Tetrahydrofolate + L-Methionine (R00946, EC 2.1.1.13). Catalysed by 5-methyltetrahydrofolate--homocysteine methyltransferase: metH (AWH56_025025); methionine synthase / methylenetetrahydrofolate reductase (NADH): AWH56_025030. Alternatively: 5-Methyltetrahydropteroyltri-L-glutamate + L-Homocysteine <=> Tetrahydropteroyltri-L-glutamate + L-Methionine (R04405, EC 2.1.1.14). Catalysed by 5-methyltetrahydropteroyltriglutamate--homocysteine methyltransferase: AWH56_016295.

[Histidine biosynthesis, PRPP => histidine (module M00026, complete in this genome)]
Step 1: 5-Phospho-alpha-D-ribose 1-diphosphate => 1-(5-Phospho-D-ribosyl)-ATP. 1-(5-Phospho-D-ribosyl)-ATP + Diphosphate <=> ATP + 5-Phospho-alpha-D-ribose 1-diphosphate (R01071, EC 2.4.2.17). Catalysed by ATP phosphoribosyltransferase: hisG (AWH56_004740); ATP phosphoribosyltransferase regulatory subunit: AWH56_004745.
Step 2: 1-(5-Phospho-D-ribosyl)-ATP => Phosphoribosyl-AMP. 1-(5-Phospho-D-ribosyl)-ATP + H2O <=> Phosphoribosyl-AMP + Diphosphate (R04035, EC 3.6.1.31). Catalysed by phosphoribosyl-AMP cyclohydrolase / phosphoribosyl-ATP pyrophosphohydrolase: hisIE (AWH56_004710).
Step 3: Phosphoribosyl-AMP => 5-(5-Phospho-D-ribosylaminoformimino)-1-(5-phosphoribosyl)-imidazole-4-carboxamide. Phosphoribosyl-AMP + H2O <=> 5-(5-Phospho-D-ribosylaminoformimino)-1-(5-phosphoribosyl)-imidazole-4-carboxamide (R04037, EC 3.5.4.19). Catalysed by phosphoribosyl-AMP cyclohydrolase / phosphoribosyl-ATP pyrophosphohydrolase: hisIE.
Step 4: 5-(5-Phospho-D-ribosylaminoformimino)-1-(5-phosphoribosyl)-imidazole-4-carboxamide <=> N-(5'-Phospho-D-1'-ribulosylformimino)-5-amino-1-(5''-phospho-D-ribosyl)-4-imidazolecarboxamide (R04640, EC 5.3.1.16). Catalysed by phosphoribosylformimino-5-aminoimidazole carboxamide ribotide isomerase: hisA (AWH56_004720).
Step 5: N-(5'-Phospho-D-1'-ribulosylformimino)-5-amino-1-(5''-phospho-D-ribosyl)-4-imidazolecarboxamide => D-erythro-1-(Imidazol-4-yl)glycerol 3-phosphate. N-(5'-Phospho-D-1'-ribulosylformimino)-5-amino-1-(5''-phospho-D-ribosyl)-4-imidazolecarboxamide + L-Glutamine <=> D-erythro-1-(Imidazol-4-yl)glycerol 3-phosphate + 1-(5'-Phosphoribosyl)-5-amino-4-imidazolecarboxamide + L-Glutamate (R04558, EC 4.3.2.10). Catalysed by imidazole glycerol-phosphate synthase subunit HisF: hisF (AWH56_004715); imidazole glycerol-phosphate synthase subunit HisH: hisH (AWH56_004725).
Step 6: D-erythro-1-(Imidazol-4-yl)glycerol 3-phosphate => 3-(Imidazol-4-yl)-2-oxopropyl phosphate. D-erythro-1-(Imidazol-4-yl)glycerol 3-phosphate <=> 3-(Imidazol-4-yl)-2-oxopropyl phosphate + H2O (R03457, EC 4.2.1.19). Catalysed by imidazoleglycerol-phosphate dehydratase: hisB (AWH56_004730).
Step 7: 3-(Imidazol-4-yl)-2-oxopropyl phosphate => L-Histidinol phosphate. L-Histidinol phosphate + 2-Oxoglutarate <=> 3-(Imidazol-4-yl)-2-oxopropyl phosphate + L-Glutamate (R03243, EC 2.6.1.9). Catalysed by histidinol-phosphate aminotransferase: hisC (AWH56_024835).
Step 8: L-Histidinol phosphate => L-Histidinol. L-Histidinol phosphate + H2O <=> L-Histidinol + Orthophosphate (R03013, EC 3.1.3.15). Catalysed by histidinol-phosphatase (PHP family): AWH56_006665, AWH56_025180.
Step 9: L-Histidinol => L-Histidinal. L-Histidinol + NAD+ <=> L-Histidinal + NADH + H+ (R03012, EC 1.1.1.23). Catalysed by histidinol dehydrogenase: hisD (AWH56_004735).
Step 10: L-Histidinal => L-Histidine. L-Histidinal + H2O + NAD+ <=> L-Histidine + NADH + H+ (R01163, EC 1.1.1.23). Catalysed by histidinol dehydrogenase: hisD.

[Shikimate pathway, phosphoenolpyruvate + erythrose-4P => chorismate (module M00022, complete in this genome)]
Step 1: Phosphoenolpyruvate + D-Erythrose 4-phosphate => 2-Dehydro-3-deoxy-D-arabino-heptonate 7-phosphate. Phosphoenolpyruvate + D-Erythrose 4-phosphate + H2O <=> 2-Dehydro-3-deoxy-D-arabino-heptonate 7-phosphate + Orthophosphate (R01826, EC 2.5.1.54). Catalysed by 3-deoxy-7-phosphoheptulonate synthase / chorismate mutase: AWH56_013980.
Step 2: 2-Dehydro-3-deoxy-D-arabino-heptonate 7-phosphate => 3-Dehydroquinate. 2-Dehydro-3-deoxy-D-arabino-heptonate 7-phosphate <=> 3-Dehydroquinate + Orthophosphate (R03083, EC 4.2.3.4). Catalysed by 3-dehydroquinate synthase: aroB (AWH56_024875).
Step 3: 3-Dehydroquinate => 3-Dehydroshikimate. 3-Dehydroquinate <=> 3-Dehydroshikimate + H2O (R03084, EC 4.2.1.10). Catalysed by 3-dehydroquinate dehydratase II: aroQ (AWH56_026175).
Step 4: 3-Dehydroshikimate => Shikimate. Shikimate + NADP+ <=> 3-Dehydroshikimate + NADPH + H+ (R02413, EC 1.1.1.25). Catalysed by shikimate dehydrogenase: aroE (AWH56_000535).
Step 5: Shikimate => Shikimate 3-phosphate. ATP + Shikimate <=> ADP + Shikimate 3-phosphate (R02412, EC 2.7.1.71). Catalysed by shikimate kinase: AWH56_026255.
Step 6: Shikimate 3-phosphate => 5-O-(1-Carboxyvinyl)-3-phosphoshikimate. Phosphoenolpyruvate + Shikimate 3-phosphate <=> Orthophosphate + 5-O-(1-Carboxyvinyl)-3-phosphoshikimate (R03460, EC 2.5.1.19). Catalysed by 3-phosphoshikimate 1-carboxyvinyltransferase: aroA (AWH56_024825).
Step 7: 5-O-(1-Carboxyvinyl)-3-phosphoshikimate => Chorismate. 5-O-(1-Carboxyvinyl)-3-phosphoshikimate <=> Chorismate + Orthophosphate (R01714, EC 4.2.3.5). Catalysed by chorismate synthase: aroC (AWH56_024880).

[Glycolysis, core module involving three-carbon compounds (module M00002, complete in this genome)]
Step 1: Glycerone phosphate <=> D-Glyceraldehyde 3-phosphate. D-Glyceraldehyde 3-phosphate <=> Glycerone phosphate (R01015, EC 5.3.1.1). Catalysed by triosephosphate isomerase (TIM): tpiA (AWH56_004640).
Step 2: D-Glyceraldehyde 3-phosphate <=> 3-Phospho-D-glyceroyl phosphate. D-Glyceraldehyde 3-phosphate + Orthophosphate + NAD+ <=> 3-Phospho-D-glyceroyl phosphate + NADH + H+ (R01061, EC 1.2.1.12, 1.2.1.59). Catalysed by glyceraldehyde 3-phosphate dehydrogenase (phosphorylating): gap (AWH56_004650); glyceraldehyde-3-phosphate dehydrogenase (NAD(P)+) (phosphorylating): AWH56_014365. Alternatively: D-Glyceraldehyde 3-phosphate + Orthophosphate + NADP+ <=> 3-Phospho-D-glyceroyl phosphate + NADPH + H+ (R01063, EC 1.2.1.59). Catalysed by glyceraldehyde-3-phosphate dehydrogenase (NAD(P)+) (phosphorylating): AWH56_014365.
Step 3: 3-Phospho-D-glyceroyl phosphate <=> 3-Phospho-D-glycerate. ATP + 3-Phospho-D-glycerate <=> ADP + 3-Phospho-D-glyceroyl phosphate (R01512, EC 2.7.2.3). Catalysed by phosphoglycerate kinase: AWH56_004645.
Step 4: 3-Phospho-D-glycerate <=> 2-Phospho-D-glycerate. 2-Phospho-D-glycerate <=> 3-Phospho-D-glycerate (R01518, EC 5.4.2.12). Catalysed by 2,3-bisphosphoglycerate-independent phosphoglycerate mutase: gpmI (AWH56_004635).
Step 5: 2-Phospho-D-glycerate <=> Phosphoenolpyruvate. 2-Phospho-D-glycerate <=> Phosphoenolpyruvate + H2O (R00658, EC 4.2.1.11). Catalysed by enolase 1/2/3: eno (AWH56_004630).
Step 6: Phosphoenolpyruvate => Pyruvate. ATP + Pyruvate <=> ADP + Phosphoenolpyruvate (R00200, EC 2.7.1.40). Catalysed by pyruvate kinase: pyk (AWH56_014275).

[Ornithine biosynthesis, glutamate => ornithine (module M00028, complete in this genome)]
Step 1: L-Glutamate => N-Acetyl-L-glutamate. Acetyl-CoA + L-Glutamate <=> CoA + N-Acetyl-L-glutamate (R00259, EC 2.3.1.1). Catalysed by amino-acid N-acetyltransferase: AWH56_006375; glutamate N-acetyltransferase / amino-acid N-acetyltransferase: argJ (AWH56_015485).
Step 2: N-Acetyl-L-glutamate => N-Acetyl-L-glutamate 5-phosphate. ATP + N-Acetyl-L-glutamate <=> ADP + N-Acetyl-L-glutamate 5-phosphate (R02649, EC 2.7.2.8). Catalysed by acetylglutamate kinase: argB (AWH56_015490).
Step 3: N-Acetyl-L-glutamate 5-phosphate => N-Acetyl-L-glutamate 5-semialdehyde. N-Acetyl-L-glutamate 5-semialdehyde + Orthophosphate + NADP+ <=> N-Acetyl-L-glutamate 5-phosphate + NADPH + H+ (R03443, EC 1.2.1.38). Catalysed by N-acetyl-gamma-glutamyl-phosphate reductase: argC (AWH56_015480).
Step 4: N-Acetyl-L-glutamate 5-semialdehyde => N-Acetylornithine. N-Acetylornithine + 2-Oxoglutarate <=> N-Acetyl-L-glutamate 5-semialdehyde + L-Glutamate (R02283, EC 2.6.1.11). Catalysed by acetylornithine/N-succinyldiaminopimelate aminotransferase: AWH56_015495.
Step 5: N-Acetylornithine => L-Ornithine. N-Acetylornithine + H2O <=> Acetate + L-Ornithine (R00669, EC 3.5.1.16). Catalysed by acetylornithine deacetylase: AWH56_019850. Alternatively: N-Acetylornithine + L-Glutamate <=> L-Ornithine + N-Acetyl-L-glutamate (R02282, EC 2.3.1.35). Catalysed by glutamate N-acetyltransferase / amino-acid N-acetyltransferase: argJ.

[Pentose phosphate pathway, non-oxidative phase, fructose-6P => ribose-5P (module M00007, complete in this genome)]
Step 1: D-Fructose 6-phosphate + D-Glyceraldehyde 3-phosphate <=> D-Erythrose 4-phosphate + D-Xylulose 5-phosphate (R01067, EC 2.2.1.1). Catalysed by transketolase: tkt (AWH56_017820).
Step 2: D-Erythrose 4-phosphate + D-Fructose 6-phosphate <=> Sedoheptulose 7-phosphate + D-Glyceraldehyde 3-phosphate. Sedoheptulose 7-phosphate + D-Glyceraldehyde 3-phosphate <=> D-Erythrose 4-phosphate + D-Fructose 6-phosphate (R08575, EC 2.2.1.2). Catalysed by transaldolase: fsa (AWH56_006425).
Step 3: Sedoheptulose 7-phosphate + D-Glyceraldehyde 3-phosphate <=> D-Ribose 5-phosphate + D-Xylulose 5-phosphate (R01641, EC 2.2.1.1). Catalysed by transketolase: tkt.
Step 4: D-Xylulose 5-phosphate <=> D-Ribulose 5-phosphate. D-Ribulose 5-phosphate <=> D-Xylulose 5-phosphate (R01529, EC 5.1.3.1). Catalysed by ribulose-phosphate 3-epimerase: rpe (AWH56_017055).
Step 5: D-Ribulose 5-phosphate <=> D-Ribose 5-phosphate. D-Ribose 5-phosphate <=> D-Ribulose 5-phosphate (R01056, EC 5.3.1.6). Catalysed by ribose 5-phosphate isomerase B: rpiB (AWH56_006350).

[Formaldehyde assimilation, ribulose monophosphate pathway (module M00345, complete in this genome)]
Step 1: D-Ribulose 5-phosphate + Formaldehyde <=> D-arabino-Hex-3-ulose 6-phosphate (R05338, EC 4.1.2.43). Catalysed by 3-hexulose-6-phosphate synthase: hxlA (AWH56_012125).
Step 2: D-arabino-Hex-3-ulose 6-phosphate <=> D-Fructose 6-phosphate (R05339, EC 5.3.1.27). Catalysed by 6-phospho-3-hexuloisomerase: hxlB (AWH56_012130).
Step 3: D-Fructose 6-phosphate <=> D-Fructose 1,6-bisphosphate. ATP + D-Fructose 6-phosphate <=> ADP + D-Fructose 1,6-bisphosphate (R00756, EC 2.7.1.11). Catalysed by 6-phosphofructokinase 1: pfkA (AWH56_014270), pfkA (AWH56_015330).
Step 4: D-Fructose 1,6-bisphosphate <=> D-Glyceraldehyde 3-phosphate. D-Fructose 1,6-bisphosphate <=> Glycerone phosphate + D-Glyceraldehyde 3-phosphate (R01068, EC 4.1.2.13). Catalysed by fructose-bisphosphate aldolase, class II: AWH56_006430.

[Citrate cycle, first carbon oxidation, oxaloacetate => 2-oxoglutarate (module M00010, complete in this genome)]
Step 1: Oxaloacetate + Acetyl-CoA => Citrate. Citrate + CoA <=> Acetyl-CoA + H2O + Oxaloacetate (R00351, EC 2.3.3.5). Catalysed by 2-methylcitrate synthase: citZ (AWH56_014300).
Step 2: Citrate => Isocitrate. Citrate <=> cis-Aconitate + H2O (R01325, EC 4.2.1.3). Catalysed by aconitate hydratase A / 2-methylisocitrate dehydratase: acnA (AWH56_019015). Then: Isocitrate <=> cis-Aconitate + H2O (R01900, EC 4.2.1.3). Catalysed by aconitate hydratase A / 2-methylisocitrate dehydratase: acnA. Alternatively: Citrate <=> Isocitrate (R01324, EC 4.2.1.3). Catalysed by aconitate hydratase A / 2-methylisocitrate dehydratase: acnA.
Step 3: Isocitrate => 2-Oxoglutarate. Isocitrate + NADP+ <=> Oxalosuccinate + NADPH + H+ (R01899, EC 1.1.1.42). Catalysed by isocitrate dehydrogenase: icd (AWH56_014305), AWH56_023050. Then: Oxalosuccinate <=> 2-Oxoglutarate + CO2 (R00268, EC 1.1.1.42). Catalysed by isocitrate dehydrogenase: icd, AWH56_023050. Alternatively: Isocitrate + NADP+ <=> 2-Oxoglutarate + CO2 + NADPH + H+ (R00267, EC 1.1.1.42). Catalysed by isocitrate dehydrogenase: icd, AWH56_023050.

[Proline biosynthesis, glutamate => proline (module M00015, complete in this genome)]
Step 1: L-Glutamate => L-Glutamyl 5-phosphate. ATP + L-Glutamate <=> ADP + L-Glutamyl 5-phosphate (R00239, EC 2.7.2.11). Catalysed by glutamate 5-kinase: proB (AWH56_025750).
Step 2: L-Glutamyl 5-phosphate => L-Glutamate 5-semialdehyde. L-Glutamate 5-semialdehyde + Orthophosphate + NADP+ <=> L-Glutamyl 5-phosphate + NADPH + H+ (R03313, EC 1.2.1.41). Catalysed by glutamate-5-semialdehyde dehydrogenase: AWH56_025755.
Step 3: L-Glutamate 5-semialdehyde => (S)-1-Pyrroline-5-carboxylate. L-Glutamate 5-semialdehyde <=> (S)-1-Pyrroline-5-carboxylate + H2O (R03314). Non-enzymatic.
Step 4: (S)-1-Pyrroline-5-carboxylate => L-Proline. L-Proline + NADP+ <=> (S)-1-Pyrroline-5-carboxylate + NADPH + H+ (R01251, EC 1.5.1.2). Catalysed by pyrroline-5-carboxylate reductase: proC (AWH56_013765), proC (AWH56_023900), proC (AWH56_025760).

[Arginine biosynthesis, ornithine => arginine (module M00844, complete in this genome)]
Step 1: Carbamoyl phosphate + L-Ornithine => L-Citrulline. Carbamoyl phosphate + L-Ornithine <=> Orthophosphate + L-Citrulline (R01398, EC 2.1.3.3). Catalysed by ornithine carbamoyltransferase: argF (AWH56_015510).
Step 2: L-Citrulline + L-Aspartate => N-(L-Arginino)succinate. ATP + L-Citrulline + L-Aspartate <=> AMP + Diphosphate + N-(L-Arginino)succinate (R01954, EC 6.3.4.5). Catalysed by argininosuccinate synthase: AWH56_014160.
Step 3: N-(L-Arginino)succinate => L-Arginine + Fumarate. N-(L-Arginino)succinate <=> Fumarate + L-Arginine (R01086, EC 4.3.2.1). Catalysed by argininosuccinate lyase: argH (AWH56_014165).

[Cysteine biosynthesis, serine => cysteine (module M00021, complete in this genome)]
Step 1: L-Serine => O-Acetyl-L-serine. L-Serine + Acetyl-CoA <=> O-Acetyl-L-serine + CoA (R00586, EC 2.3.1.30). Catalysed by serine O-acetyltransferase: epsC (AWH56_007890).
Step 2: O-Acetyl-L-serine + Hydrogen sulfide => L-Cysteine. O-Acetyl-L-serine + Hydrogen sulfide <=> L-Cysteine + Acetate (R00897, EC 2.5.1.47). Catalysed by cysteine synthase: cysK (AWH56_007685), cysK (AWH56_013690).

[Lysine biosynthesis, succinyl-DAP pathway, aspartate => lysine (module M00016, partly present)]
Step 1: L-Aspartate => 4-Phospho-L-aspartate. Reaction R00480 (AWH56_014580, dapG, AWH56_025770), as in step 1 of module M00525.
Step 2: 4-Phospho-L-aspartate => L-Aspartate 4-semialdehyde. Reaction R02291 (asd), as in step 2 of module M00525.
Step 3: L-Aspartate 4-semialdehyde => (2S,4S)-4-Hydroxy-2,3,4,5-tetrahydrodipicolinate. Reaction R10147 (dapA), as in step 3 of module M00525.
Step 4: (2S,4S)-4-Hydroxy-2,3,4,5-tetrahydrodipicolinate => 2,3,4,5-Tetrahydrodipicolinate. Reaction R04198 (dapB), as in step 4 of module M00525. Alternatively: Reaction R04199 (dapB), as in step 4 of module M00525.
Step 5: 2,3,4,5-Tetrahydrodipicolinate => N-Succinyl-2-L-amino-6-oxoheptanedioate. Reaction R04365. No gene is listed for this step.
Step 6: N-Succinyl-2-L-amino-6-oxoheptanedioate => N-Succinyl-LL-2,6-diaminoheptanedioate. N-Succinyl-LL-2,6-diaminoheptanedioate + 2-Oxoglutarate <=> N-Succinyl-2-L-amino-6-oxoheptanedioate + L-Glutamate (R04475, EC 2.6.1.17). Catalysed by acetylornithine/N-succinyldiaminopimelate aminotransferase: AWH56_015495.
Step 7: N-Succinyl-LL-2,6-diaminoheptanedioate => LL-2,6-Diaminoheptanedioate. N-Succinyl-LL-2,6-diaminoheptanedioate + H2O <=> Succinate + LL-2,6-Diaminoheptanedioate (R02734, EC 3.5.1.18). Catalysed by succinyl-diaminopimelate desuccinylase: pepV (AWH56_013665).
Step 8: LL-2,6-Diaminoheptanedioate => meso-2,6-Diaminoheptanedioate. Reaction R02735 (dapF), as in step 8 of module M00525.
Step 9: meso-2,6-Diaminoheptanedioate => L-Lysine. Reaction R00451 (AWH56_019655, lysA), as in step 9 of module M00525.

[Tryptophan biosynthesis, chorismate => tryptophan (module M00023, partly present)]
Step 1: Chorismate => Anthranilate. Chorismate + Ammonia <=> Anthranilate + Pyruvate + H2O (R00985, EC 4.1.3.27). Catalysed by anthranilate synthase component I: trpE (AWH56_024865). Alternatively: Chorismate + L-Glutamine <=> Anthranilate + Pyruvate + L-Glutamate (R00986, EC 4.1.3.27). Catalysed by anthranilate synthase component I: trpE.
Step 2: Anthranilate => N-(5-Phospho-D-ribosyl)anthranilate. N-(5-Phospho-D-ribosyl)anthranilate + Diphosphate <=> Anthranilate + 5-Phospho-alpha-D-ribose 1-diphosphate (R01073, EC 2.4.2.18). Catalysed by anthranilate phosphoribosyltransferase: trpD (AWH56_024860).
Step 3: N-(5-Phospho-D-ribosyl)anthranilate <=> 1-(2-Carboxyphenylamino)-1-deoxy-D-ribulose 5-phosphate (R03509, EC 5.3.1.24). Catalysed by phosphoribosylanthranilate isomerase: AWH56_024850.
Step 4: 1-(2-Carboxyphenylamino)-1-deoxy-D-ribulose 5-phosphate => Indoleglycerol phosphate. 1-(2-Carboxyphenylamino)-1-deoxy-D-ribulose 5-phosphate <=> Indoleglycerol phosphate + CO2 + H2O (R03508, EC 4.1.1.48). Catalysed by indole-3-glycerol phosphate synthase: trpC (AWH56_024855).
Step 5: Indoleglycerol phosphate => L-Tryptophan. L-Serine + Indoleglycerol phosphate <=> L-Tryptophan + D-Glyceraldehyde 3-phosphate + H2O (R02722, EC 4.2.1.20). Catalysed by tryptophan synthase alpha chain: trpA (AWH56_024840); tryptophan synthase beta chain: trpB (AWH56_024845), trpB (AWH56_025575).

[Phenylalanine biosynthesis, chorismate => phenylpyruvate => phenylalanine (module M00024, partly present)]
Step 1: Chorismate <=> Prephenate (R01715, EC 5.4.99.5). Catalysed by chorismate mutase: aroH (AWH56_024870); chorismate mutase: AWH56_001160; 3-deoxy-7-phosphoheptulonate synthase / chorismate mutase: AWH56_013980.
Step 2: Prephenate => Phenylpyruvate. Prephenate <=> Phenylpyruvate + H2O + CO2 (R01373, EC 4.2.1.51). Catalysed by prephenate dehydratase: pheA (AWH56_001155).
Step 3: Phenylpyruvate => L-Phenylalanine. L-Phenylalanine + 2-Oxoglutarate <=> Phenylpyruvate + L-Glutamate (R00694, EC 2.6.1.1, 2.6.1.9). Catalysed by aspartate aminotransferase: AWH56_024680; histidinol-phosphate aminotransferase: hisC.

[Tyrosine biosynthesis, chorismate => HPP => tyrosine (module M00025, partly present)]
Step 1: Chorismate => Prephenate. Reaction R01715 (aroH, AWH56_001160, AWH56_013980), as in step 1 of module M00024.
Step 2: Prephenate => 3-(4-Hydroxyphenyl)pyruvate. Prephenate + NAD+ <=> 3-(4-Hydroxyphenyl)pyruvate + CO2 + NADH + H+ (R01728, EC 1.3.1.12). Catalysed by prephenate dehydrogenase: AWH56_024830.
Step 3: 3-(4-Hydroxyphenyl)pyruvate => L-Tyrosine. L-Tyrosine + 2-Oxoglutarate <=> 3-(4-Hydroxyphenyl)pyruvate + L-Glutamate (R00734, EC 2.6.1.1, 2.6.1.9). Catalysed by aspartate aminotransferase: AWH56_024680; histidinol-phosphate aminotransferase: hisC.

[Isoleucine biosynthesis, pyruvate => 2-oxobutanoate (module M00535, partly present)]
Step 1: Pyruvate => (R)-2-Methylmalate. Reaction R07399. No gene is listed for this step.
Step 2: (R)-2-Methylmalate => 2-Methylmaleate. (R)-2-Methylmalate <=> 2-Methylmaleate + H2O (R03896, EC 4.2.1.35). Catalysed by 3-isopropylmalate/(R)-2-methylmalate dehydratase large subunit: leuC (AWH56_014700); 3-isopropylmalate/(R)-2-methylmalate dehydratase small subunit: leuD (AWH56_014705).
Step 3: 2-Methylmaleate => D-erythro-3-Methylmalate. 2-Methylmaleate + H2O <=> D-erythro-3-Methylmalate (R03898, EC 4.2.1.35). Catalysed by 3-isopropylmalate/(R)-2-methylmalate dehydratase large subunit: leuC; 3-isopropylmalate/(R)-2-methylmalate dehydratase small subunit: leuD.
Step 4: D-erythro-3-Methylmalate => 2-Oxobutanoate. 2-Oxobutanoate + CO2 + NADH + H+ <=> D-erythro-3-Methylmalate + NAD+ (R00994, EC 1.1.1.85). Catalysed by 3-isopropylmalate dehydrogenase: leuB (AWH56_014695).

[Cysteine biosynthesis, methionine => cysteine (module M00609, partly present)]
Step 1: L-Methionine => S-Adenosyl-L-methionine. Orthophosphate + Diphosphate + S-Adenosyl-L-methionine <=> ATP + L-Methionine + H2O (R00177, EC 2.5.1.6). Catalysed by S-adenosylmethionine synthetase: metK (AWH56_013445).
Step 2: S-Adenosyl-L-methionine => S-Adenosyl-L-homocysteine. Reaction R10404. No gene is listed for this step.
Step 3: S-Adenosyl-L-homocysteine => S-Ribosyl-L-homocysteine. S-Adenosyl-L-homocysteine + H2O <=> S-Ribosyl-L-homocysteine + Adenine (R00194, EC 3.2.2.9). Catalysed by adenosylhomocysteine nucleosidase: mtnN (AWH56_000820), AWH56_014015.
Step 4: S-Ribosyl-L-homocysteine => L-Homocysteine. S-Ribosyl-L-homocysteine <=> (S)-4,5-Dihydroxypentane-2,3-dione + L-Homocysteine (R01291, EC 4.4.1.21). Catalysed by S-ribosylhomocysteine lyase: AWH56_011955.
Step 5: L-Homocysteine => L-Cystathionine. Reaction R10305. No gene is listed for this step.
Step 6: L-Cystathionine => L-Cysteine. Reaction R01001. No gene is listed for this step.

[Serine biosynthesis, glycerate-3P => serine (module M00020, partly present)]
Step 1: 3-Phospho-D-glycerate <=> 3-Phosphonooxypyruvate. 3-Phospho-D-glycerate + NAD+ <=> 3-Phosphonooxypyruvate + NADH + H+ (R01513, EC 1.1.1.95). Catalysed by D-3-phosphoglycerate dehydrogenase / 2-oxoglutarate reductase: AWH56_012935, AWH56_013565, AWH56_021060.
Step 2: 3-Phosphonooxypyruvate <=> O-Phospho-L-serine. O-Phospho-L-serine + 2-Oxoglutarate <=> 3-Phosphonooxypyruvate + L-Glutamate (R04173, EC 2.6.1.52). Catalysed by phosphoserine aminotransferase: serC (AWH56_001270).
Step 3: O-Phospho-L-serine => L-Serine. Reaction R00582. No gene is listed for this step.

[Further reactions]
N-Acetyl-L-citrulline => L-Citrulline. N-Acetyl-L-citrulline + H2O <=> Acetate + L-Citrulline (R09107, EC 3.5.1.16). Catalysed by acetylornithine deacetylase: AWH56_019850.
L-2-Amino-6-oxoheptanedioate => meso-2,6-Diaminoheptanedioate. meso-2,6-Diaminoheptanedioate + NADP+ + H2O <=> L-2-Amino-6-oxoheptanedioate + Ammonia + NADPH + H+ (R02755, EC 1.4.1.16). Catalysed by diaminopimelate dehydrogenase: AWH56_003710.
2,3,4,5-Tetrahydrodipicolinate => LL-2,6-Diaminoheptanedioate. LL-2,6-Diaminoheptanedioate + 2-Oxoglutarate <=> 2,3,4,5-Tetrahydrodipicolinate + L-Glutamate + H2O (R07613, EC 2.6.1.83). Catalysed by LL-diaminopimelate aminotransferase: AWH56_003360.
L-Threonine => 2-Oxobutanoate. L-Threonine <=> 2-Oxobutanoate + Ammonia (R00996, EC 4.3.1.19). Catalysed by threonine dehydratase: ilvA (AWH56_019230), ilvA (AWH56_023710).
L-Arginine => L-Ornithine + Urea. L-Arginine + H2O <=> L-Ornithine + Urea (R00551, EC 3.5.3.1). Catalysed by arginase: rocF (AWH56_009350).
O-Phospho-L-homoserine => L-Threonine. O-Phospho-L-homoserine + H2O <=> L-Threonine + Orthophosphate (R01466, EC 4.2.3.1). Catalysed by threonine synthase: thrC (AWH56_010960).
L-Arogenate => L-Phenylalanine. L-Arogenate <=> L-Phenylalanine + H2O + CO2 (R00691, EC 4.2.1.51). Catalysed by prephenate dehydratase: pheA.
D-Ribose 5-phosphate => 5-Phospho-alpha-D-ribose 1-diphosphate. ATP + D-Ribose 5-phosphate <=> AMP + 5-Phospho-alpha-D-ribose 1-diphosphate (R01049, EC 2.7.6.1). Catalysed by ribose-phosphate pyrophosphokinase: AWH56_007565.
L-Aspartate 4-semialdehyde => L-2,4-Diaminobutanoate. L-Glutamate + L-Aspartate 4-semialdehyde <=> 2-Oxoglutarate + L-2,4-Diaminobutanoate (R06977, EC 2.6.1.76). Catalysed by diaminobutyrate-2-oxoglutarate transaminase: ectB (AWH56_003495).
Pyruvate => Oxaloacetate. ATP + Pyruvate + HCO3- <=> ADP + Orthophosphate + Oxaloacetate (R00344, EC 6.4.1.1). Catalysed by pyruvate carboxylase: pyc (AWH56_016565).
3-Methyl-2-oxobutanoic acid => alpha-Isopropylmalate. alpha-Isopropylmalate + CoA <=> Acetyl-CoA + 3-Methyl-2-oxobutanoic acid + H2O (R01213, EC 2.3.3.13). Catalysed by 2-isopropylmalate synthase: AWH56_014690, cimA (AWH56_025580).
alpha-Isopropylmalate => (2R,3S)-3-Isopropylmalate. (2R,3S)-3-Isopropylmalate <=> alpha-Isopropylmalate (R10170, EC 4.2.1.33). Catalysed by 3-isopropylmalate/(R)-2-methylmalate dehydratase large subunit: leuC; 3-isopropylmalate/(R)-2-methylmalate dehydratase small subunit: leuD.
(2R,3S)-3-Isopropylmalate => 4-Methyl-2-oxopentanoate. (2R,3S)-3-Isopropylmalate + NAD+ <=> 4-Methyl-2-oxopentanoate + CO2 + NADH + H+ (R10052, EC 1.1.1.85). Catalysed by 3-isopropylmalate dehydrogenase: leuB.
L-Aspartate <=> Oxaloacetate. L-Aspartate + 2-Oxoglutarate <=> Oxaloacetate + L-Glutamate (R00355, EC 2.6.1.1). Catalysed by aspartate aminotransferase: AWH56_024680.
L-Aspartate => L-Asparagine. ATP + L-Aspartate + L-Glutamine + H2O <=> AMP + Diphosphate + L-Asparagine + L-Glutamate (R00578, EC 6.3.5.4). Catalysed by asparagine synthase (glutamine-hydrolysing): asnB (AWH56_004390), asnB (AWH56_004905), asnB (AWH56_025710).
L-Glutamate => L-Glutamine. ATP + L-Glutamate + Ammonia <=> ADP + Orthophosphate + L-Glutamine (R00253, EC 6.3.1.2). Catalysed by glutamine synthetase: glnA (AWH56_017795).
L-Glutamine => L-Glutamate. 2 L-Glutamate + NADP+ <=> L-Glutamine + 2-Oxoglutarate + NADPH + H+ (R00114, EC 1.4.1.13). Catalysed by glutamate synthase (NADPH) large chain: AWH56_003290.
L-Threonine <=> Glycine. L-Threonine <=> Glycine + Acetaldehyde (R00751, EC 4.1.2.48). Catalysed by threonine aldolase: ltaE (AWH56_013530).
Glycine <=> L-Serine. 5,10-Methylenetetrahydrofolate + Glycine + H2O <=> Tetrahydrofolate + L-Serine (R00945, EC 2.1.2.1). Catalysed by glycine hydroxymethyltransferase: glyA (AWH56_006340).
L-Serine => Pyruvate. L-Serine <=> Pyruvate + Ammonia (R00220, EC 4.3.1.17, 4.3.1.19). Catalysed by L-serine dehydratase: sdaAB (AWH56_017095), sdaAA (AWH56_017100); threonine dehydratase: ilvA.
(S)-1-Pyrroline-5-carboxylate => L-Proline. L-Proline + NAD+ <=> (S)-1-Pyrroline-5-carboxylate + NADH + H+ (R01248, EC 1.5.1.2). Catalysed by pyrroline-5-carboxylate reductase: proC.
O-Phospho-L-serine => L-Cysteine. O-Phospho-L-serine + Hydrogen sulfide <=> L-Cysteine + Orthophosphate (R07274, EC 2.5.1.47). Catalysed by cysteine synthase: cysK.
L-Phenylalanine => L-Tyrosine. Tetrahydrobiopterin + L-Phenylalanine + Oxygen <=> Dihydrobiopterin + L-Tyrosine + H2O (R01795, EC 1.14.16.1). Catalysed by phenylalanine-4-hydroxylase: AWH56_021145.
L-Histidinol => L-Histidine. L-Histidinol + 2 NAD+ + H2O <=> L-Histidine + 2 NADH + 2 H+ (R01158, EC 1.1.1.23). Catalysed by histidinol dehydrogenase: hisD.
L-Leucine <=> 4-Methyl-2-oxopentanoate. L-Leucine + 2-Oxoglutarate <=> 4-Methyl-2-oxopentanoate + L-Glutamate (R01090, EC 2.6.1.42). Catalysed by branched-chain amino acid aminotransferase: AWH56_023340.

[Modules complete in this genome]
Lysine biosynthesis, DAP dehydrogenase pathway, aspartate => lysine (M00526)
Lysine biosynthesis, DAP aminotransferase pathway, aspartate => lysine (M00527)
Valine/isoleucine biosynthesis, pyruvate => valine / 2-oxobutanoate => isoleucine (M00019)
Cysteine biosynthesis, serine => cysteine (M00021)
Shikimate pathway, phosphoenolpyruvate + erythrose-4P => chorismate (M00022)
Histidine biosynthesis, PRPP => histidine (M00026)
Ornithine biosynthesis, glutamate => ornithine (M00028)
Ectoine biosynthesis, aspartate => ectoine (M00033)
Formaldehyde assimilation, ribulose monophosphate pathway (M00345)
Citrate cycle, first carbon oxidation, oxaloacetate => 2-oxoglutarate (M00010)
Glycolysis, core module involving three-carbon compounds (M00002)
PRPP biosynthesis, ribose-5P => PRPP (M00005)
Lysine biosynthesis, acetyl-DAP pathway, aspartate => lysine (M00525)
Pentose phosphate pathway, non-oxidative phase, fructose-6P => ribose-5P (M00007)
Proline biosynthesis, glutamate => proline (M00015)
Methionine biosynthesis, aspartate => homoserine => methionine (M00017)
Threonine biosynthesis, aspartate => homoserine => threonine (M00018)
Isoleucine biosynthesis, threonine => 2-oxobutanoate => isoleucine (M00570)
Leucine biosynthesis, 2-oxoisovalerate => 2-oxoisocaproate (M00432)
Arginine biosynthesis, ornithine => arginine (M00844)
